SRR9222513.asm1 (Gibbons-Lab/2021_microbiome_course_data): Glutathione metabolism
Organism: an organism or community that the file does not name
3 reactions and 2 genes.
The model file names no subsystems; reactions are grouped by the subsystem or pathway that their identifiers have in BiGG, VMH, KEGG or MetaCyc, so a group may be only a fragment of its pathway.

1. Glutathione peridoxase (GTHPi), EC 1.11.1.9
   2 Reduced glutathione + Hydrogen peroxide -> Oxidized glutathione + 2 H2O  (cytosol)
   Genes: k141_14_83

2. Glutathione hydralase (periplasmic) (GTHRDH_syn), EC 3.4.19.13
   Reduced glutathione + H2O -> Cys Gly + L-Glutamate  (cytosol)
   Genes: k141_52_4

3. 5-Oxoproline amidohydrolase (ATP-hydrolysing) (ir) (OPAH), EC 3.5.2.9
   5-Oxoproline + ATP + 2 H2O -> ADP + L-Glutamate + H+ + Phosphate  (cytosol)